Pathway: Biosynthesis of secondary metabolites - Dyella terrae (part 1 of 3)
KEGG pathway dta01110
Organism: Dyella terrae (Prokaryotes > Bacteria > other Gammaproteobacteria > Dyella)
Genes are placed on KEGG's reference pathway by orthology. The organism may not use every step.
Class: Pathway map

Valine/isoleucine biosynthesis, pyruvate => valine / 2-oxobutanoate => isoleucine (module M00019, complete in this genome)
(1) Pyruvate <=> (S)-2-Acetolactate. (S)-2-Acetolactate + CO2 <=> 2 Pyruvate (R00226, EC 2.2.1.6). Catalysed by acetolactate synthase I/II/III large subunit: DYST_00828, DYST_02897; acetolactate synthase I/III small subunit: DYST_02898.
(2) (S)-2-Acetolactate <=> 3-Hydroxy-3-methyl-2-oxobutanoic acid (R05071, EC 1.1.1.86). Catalysed by ketol-acid reductoisomerase: DYST_02896.
(3) 3-Hydroxy-3-methyl-2-oxobutanoic acid <=> (R)-2,3-Dihydroxy-3-methylbutanoate. (R)-2,3-Dihydroxy-3-methylbutanoate + NADP+ <=> 3-Hydroxy-3-methyl-2-oxobutanoic acid + NADPH + H+ (R04440, EC 1.1.1.86). Catalysed by ketol-acid reductoisomerase: DYST_02896.
Alternative to steps 2-3: (S)-2-Acetolactate => (R)-2,3-Dihydroxy-3-methylbutanoate. (R)-2,3-Dihydroxy-3-methylbutanoate + NADP+ <=> (S)-2-Acetolactate + NADPH + H+ (R04439, EC 1.1.1.86). Catalysed by ketol-acid reductoisomerase: DYST_02896.
(4) (R)-2,3-Dihydroxy-3-methylbutanoate <=> 3-Methyl-2-oxobutanoic acid. (R)-2,3-Dihydroxy-3-methylbutanoate <=> 3-Methyl-2-oxobutanoic acid + H2O (R04441, EC 4.2.1.9). Catalysed by dihydroxy-acid dehydratase: DYST_02895.
(5) 3-Methyl-2-oxobutanoic acid <=> L-Valine. L-Valine + 2-Oxoglutarate <=> 3-Methyl-2-oxobutanoic acid + L-Glutamate (R01214, EC 2.6.1.42). Catalysed by branched-chain amino acid aminotransferase: DYST_02890, DYST_03827.
(6) New starting compound: 2-Oxobutanoate <=> (S)-2-Aceto-2-hydroxybutanoate. Pyruvate + 2-Oxobutanoate <=> (S)-2-Aceto-2-hydroxybutanoate + CO2 (R08648, EC 2.2.1.6). Catalysed by acetolactate synthase I/II/III large subunit: DYST_00828, DYST_02897; acetolactate synthase I/III small subunit: DYST_02898.
(7) (S)-2-Aceto-2-hydroxybutanoate <=> (R)-3-Hydroxy-3-methyl-2-oxopentanoate (R05069, EC 1.1.1.86). Catalysed by ketol-acid reductoisomerase: DYST_02896.
(8) (R)-3-Hydroxy-3-methyl-2-oxopentanoate <=> (R)-2,3-Dihydroxy-3-methylpentanoate. (R)-2,3-Dihydroxy-3-methylpentanoate + NADP+ <=> (R)-3-Hydroxy-3-methyl-2-oxopentanoate + NADPH + H+ (R05068, EC 1.1.1.86). Catalysed by ketol-acid reductoisomerase: DYST_02896.
(9) (R)-2,3-Dihydroxy-3-methylpentanoate <=> (S)-3-Methyl-2-oxopentanoic acid. (R)-2,3-Dihydroxy-3-methylpentanoate <=> (S)-3-Methyl-2-oxopentanoic acid + H2O (R05070, EC 4.2.1.9). Catalysed by dihydroxy-acid dehydratase: DYST_02895.
(10) (S)-3-Methyl-2-oxopentanoic acid <=> L-Isoleucine. L-Isoleucine + 2-Oxoglutarate <=> (S)-3-Methyl-2-oxopentanoic acid + L-Glutamate (R02199, EC 2.6.1.42). Catalysed by branched-chain amino acid aminotransferase: DYST_02890, DYST_03827.

Histidine biosynthesis, PRPP => histidine (module M00026, complete in this genome)
(1) 5-Phospho-alpha-D-ribose 1-diphosphate <=> 1-(5-Phospho-D-ribosyl)-ATP. 1-(5-Phospho-D-ribosyl)-ATP + Diphosphate <=> ATP + 5-Phospho-alpha-D-ribose 1-diphosphate (R01071, EC 2.4.2.17). Catalysed by ATP phosphoribosyltransferase: DYST_01066.
(2) 1-(5-Phospho-D-ribosyl)-ATP <=> Phosphoribosyl-AMP. 1-(5-Phospho-D-ribosyl)-ATP + H2O <=> Phosphoribosyl-AMP + Diphosphate (R04035, EC 3.6.1.31). Catalysed by phosphoribosyl-AMP cyclohydrolase / phosphoribosyl-ATP pyrophosphohydrolase: DYST_01059.
(3) Phosphoribosyl-AMP <=> 5-(5-Phospho-D-ribosylaminoformimino)-1-(5-phosphoribosyl)-imidazole-4-carboxamide. Phosphoribosyl-AMP + H2O <=> 5-(5-Phospho-D-ribosylaminoformimino)-1-(5-phosphoribosyl)-imidazole-4-carboxamide (R04037, EC 3.5.4.19). Catalysed by phosphoribosyl-AMP cyclohydrolase / phosphoribosyl-ATP pyrophosphohydrolase: DYST_01059.
(4) 5-(5-Phospho-D-ribosylaminoformimino)-1-(5-phosphoribosyl)-imidazole-4-carboxamide <=> N-(5'-Phospho-D-1'-ribulosylformimino)-5-amino-1-(5''-phospho-D-ribosyl)-4-imidazolecarboxamide (R04640, EC 5.3.1.16). Catalysed by phosphoribosylformimino-5-aminoimidazole carboxamide ribotide isomerase: DYST_01061.
(5) N-(5'-Phospho-D-1'-ribulosylformimino)-5-amino-1-(5''-phospho-D-ribosyl)-4-imidazolecarboxamide <=> D-erythro-1-(Imidazol-4-yl)glycerol 3-phosphate. N-(5'-Phospho-D-1'-ribulosylformimino)-5-amino-1-(5''-phospho-D-ribosyl)-4-imidazolecarboxamide + L-Glutamine <=> D-erythro-1-(Imidazol-4-yl)glycerol 3-phosphate + 1-(5'-Phosphoribosyl)-5-amino-4-imidazolecarboxamide + L-Glutamate (R04558, EC 4.3.2.10). Catalysed by imidazole glycerol-phosphate synthase subunit HisF: DYST_01060; imidazole glycerol-phosphate synthase subunit HisH: DYST_01062.
(6) D-erythro-1-(Imidazol-4-yl)glycerol 3-phosphate <=> 3-(Imidazol-4-yl)-2-oxopropyl phosphate. D-erythro-1-(Imidazol-4-yl)glycerol 3-phosphate <=> 3-(Imidazol-4-yl)-2-oxopropyl phosphate + H2O (R03457, EC 4.2.1.19). Catalysed by imidazoleglycerol-phosphate dehydratase / histidinol-phosphatase: DYST_01063.
(7) 3-(Imidazol-4-yl)-2-oxopropyl phosphate <=> L-Histidinol phosphate. L-Histidinol phosphate + 2-Oxoglutarate <=> 3-(Imidazol-4-yl)-2-oxopropyl phosphate + L-Glutamate (R03243, EC 2.6.1.9). Catalysed by histidinol-phosphate aminotransferase: DYST_01064.
(8) L-Histidinol phosphate <=> L-Histidinol. L-Histidinol phosphate + H2O <=> L-Histidinol + Orthophosphate (R03013, EC 3.1.3.15). Catalysed by imidazoleglycerol-phosphate dehydratase / histidinol-phosphatase: DYST_01063.
(9) L-Histidinol <=> L-Histidinal. L-Histidinol + NAD+ <=> L-Histidinal + NADH + H+ (R03012, EC 1.1.1.23). Catalysed by histidinol dehydrogenase: DYST_01065.
(10) L-Histidinal <=> L-Histidine. L-Histidinal + H2O + NAD+ <=> L-Histidine + NADH + H+ (R01163, EC 1.1.1.23). Catalysed by histidinol dehydrogenase: DYST_01065.

Heme biosynthesis, plants and bacteria, glutamate => heme (module M00121, complete in this genome)
(1) L-Glutamate <=> L-Glutamyl-tRNA(Glu). tRNA(Glu) + L-Glutamate + ATP <=> L-Glutamyl-tRNA(Glu) + Diphosphate + AMP (R05578, EC 6.1.1.17). Catalysed by glutamyl-tRNA synthetase: DYST_01200.
(2) L-Glutamyl-tRNA(Glu) <=> (S)-4-Amino-5-oxopentanoate. L-Glutamyl-tRNA(Glu) + NADPH + H+ <=> (S)-4-Amino-5-oxopentanoate + tRNA(Glu) + NADP+ (R04109, EC 1.2.1.70). Catalysed by glutamyl-tRNA reductase: DYST_04391.
(3) (S)-4-Amino-5-oxopentanoate <=> 5-Aminolevulinate. 5-Aminolevulinate <=> (S)-4-Amino-5-oxopentanoate (R02272, EC 5.4.3.8). Catalysed by glutamate-1-semialdehyde 2,1-aminomutase: DYST_02404.
(4) 5-Aminolevulinate <=> Porphobilinogen. 2 5-Aminolevulinate <=> Porphobilinogen + 2 H2O (R00036, EC 4.2.1.24). Catalysed by porphobilinogen synthase: DYST_03435.
(5) Porphobilinogen <=> Hydroxymethylbilane. 4 Porphobilinogen + H2O <=> Hydroxymethylbilane + 4 Ammonia (R00084, EC 2.5.1.61). Catalysed by hydroxymethylbilane synthase: DYST_03141.
(6) Hydroxymethylbilane <=> Uroporphyrinogen III. Hydroxymethylbilane <=> Uroporphyrinogen III + H2O (R03165, EC 4.2.1.75). Catalysed by uroporphyrinogen-III synthase: DYST_02507.
(7) Uroporphyrinogen III <=> Coproporphyrinogen III. Uroporphyrinogen III <=> Coproporphyrinogen III + 4 CO2 (R03197, EC 4.1.1.37). Catalysed by uroporphyrinogen decarboxylase: DYST_04270.
(8) Coproporphyrinogen III <=> Protoporphyrinogen IX. Coproporphyrinogen III + Oxygen <=> Protoporphyrinogen IX + 2 CO2 + 2 H2O (R03220, EC 1.3.3.3). Catalysed by coproporphyrinogen III oxidase: DYST_03272. Alternatively: Coproporphyrinogen III + 2 S-Adenosyl-L-methionine <=> Protoporphyrinogen IX + 2 CO2 + 2 L-Methionine + 2 5'-Deoxyadenosine (R06895, EC 1.3.98.3). Catalysed by oxygen-independent coproporphyrinogen III oxidase: DYST_02166.
(9) Protoporphyrinogen IX => Protoporphyrin. Protoporphyrinogen IX + 3 Acceptor <=> Protoporphyrin + 3 Reduced acceptor (R12605, EC 1.3.99.-). Catalysed by protoporphyrinogen IX oxidase: DYST_01934.
(10) Protoporphyrin <=> Heme. Protoporphyrin + Fe2+ <=> Heme + 2 H+ (R00310, EC 4.98.1.1). Catalysed by protoporphyrin/coproporphyrin ferrochelatase: DYST_02556.

Riboflavin biosynthesis, plants and bacteria, GTP => riboflavin/FMN/FAD (module M00125, complete in this genome)
(1) GTP <=> 2,5-Diamino-6-(5-phospho-D-ribosylamino)pyrimidin-4(3H)-one. GTP + 4 H2O <=> Formate + 2,5-Diamino-6-(5-phospho-D-ribosylamino)pyrimidin-4(3H)-one + 2 Orthophosphate (R00425, EC 3.5.4.25). Catalysed by 3,4-dihydroxy 2-butanone 4-phosphate synthase / GTP cyclohydrolase II: DYST_04228.
(2) 2,5-Diamino-6-(5-phospho-D-ribosylamino)pyrimidin-4(3H)-one <=> 5-Amino-6-(5'-phosphoribosylamino)uracil. 2,5-Diamino-6-(5-phospho-D-ribosylamino)pyrimidin-4(3H)-one + H2O <=> 5-Amino-6-(5'-phosphoribosylamino)uracil + Ammonia (R03459, EC 3.5.4.26). Catalysed by diaminohydroxyphosphoribosylaminopyrimidine deaminase / 5-amino-6-(5-phosphoribosylamino)uracil reductase: DYST_04222.
(3) 5-Amino-6-(5'-phosphoribosylamino)uracil <=> 5-Amino-6-(5'-phospho-D-ribitylamino)uracil. 5-Amino-6-(5'-phospho-D-ribitylamino)uracil + NADP+ <=> 5-Amino-6-(5'-phosphoribosylamino)uracil + NADPH + H+ (R03458, EC 1.1.1.193). Catalysed by diaminohydroxyphosphoribosylaminopyrimidine deaminase / 5-amino-6-(5-phosphoribosylamino)uracil reductase: DYST_04222.
(4) 5-Amino-6-(5'-phospho-D-ribitylamino)uracil <=> 5-Amino-6-(1-D-ribitylamino)uracil. 5-Amino-6-(5'-phospho-D-ribitylamino)uracil + H2O <=> 5-Amino-6-(1-D-ribitylamino)uracil + Orthophosphate (R07280, EC 3.1.3.104). Catalysed by FMN hydrolase / 5-amino-6-(5-phospho-D-ribitylamino)uracil phosphatase: DYST_02374.
(5) New starting compound: D-Ribulose 5-phosphate <=> L-3,4-Dihydroxybutan-2-one 4-phosphate. D-Ribulose 5-phosphate <=> L-3,4-Dihydroxybutan-2-one 4-phosphate + Formate (R07281, EC 4.1.99.12). Catalysed by 3,4-dihydroxy 2-butanone 4-phosphate synthase / GTP cyclohydrolase II: DYST_04228.
(6) 5-Amino-6-(1-D-ribitylamino)uracil + L-3,4-Dihydroxybutan-2-one 4-phosphate <=> 6,7-Dimethyl-8-(D-ribityl)lumazine. 5-Amino-6-(1-D-ribitylamino)uracil + L-3,4-Dihydroxybutan-2-one 4-phosphate <=> 6,7-Dimethyl-8-(D-ribityl)lumazine + 2 H2O + Orthophosphate (R04457, EC 2.5.1.78). Catalysed by 6,7-dimethyl-8-ribityllumazine synthase: DYST_04230.
(7) 6,7-Dimethyl-8-(D-ribityl)lumazine <=> Riboflavin. 2 6,7-Dimethyl-8-(D-ribityl)lumazine <=> Riboflavin + 5-Amino-6-(1-D-ribitylamino)uracil (R00066, EC 2.5.1.9). Catalysed by riboflavin synthase: DYST_04227.
(8) Riboflavin <=> FMN. ATP + Riboflavin <=> ADP + FMN (R00549, EC 2.7.1.26). Catalysed by riboflavin kinase / FMN adenylyltransferase: DYST_04644.
(9) FMN <=> FAD. ATP + FMN <=> Diphosphate + FAD (R00161, EC 2.7.7.2). Catalysed by riboflavin kinase / FMN adenylyltransferase: DYST_04644.

C5 isoprenoid biosynthesis, non-mevalonate pathway (module M00096, complete in this genome)
(1) D-Glyceraldehyde 3-phosphate + Pyruvate <=> 1-Deoxy-D-xylulose 5-phosphate. Pyruvate + D-Glyceraldehyde 3-phosphate <=> 1-Deoxy-D-xylulose 5-phosphate + CO2 (R05636, EC 2.2.1.7). Catalysed by 1-deoxy-D-xylulose-5-phosphate synthase: DYST_00495, DYST_04062.
(2) 1-Deoxy-D-xylulose 5-phosphate <=> 2-C-Methyl-D-erythritol 4-phosphate. 2-C-Methyl-D-erythritol 4-phosphate + NADP+ <=> 1-Deoxy-D-xylulose 5-phosphate + NADPH + H+ (R05688, EC 1.1.1.267). Catalysed by 1-deoxy-D-xylulose-5-phosphate reductoisomerase: DYST_00497, DYST_04483.
(3) 2-C-Methyl-D-erythritol 4-phosphate <=> 4-(Cytidine 5'-diphospho)-2-C-methyl-D-erythritol. 2-C-Methyl-D-erythritol 4-phosphate + CTP <=> 4-(Cytidine 5'-diphospho)-2-C-methyl-D-erythritol + Diphosphate (R05633, EC 2.7.7.60). Catalysed by 2-C-methyl-D-erythritol 4-phosphate cytidylyltransferase: DYST_01029.
(4) 4-(Cytidine 5'-diphospho)-2-C-methyl-D-erythritol <=> 2-Phospho-4-(cytidine 5'-diphospho)-2-C-methyl-D-erythritol. 4-(Cytidine 5'-diphospho)-2-C-methyl-D-erythritol + ATP <=> 2-Phospho-4-(cytidine 5'-diphospho)-2-C-methyl-D-erythritol + ADP (R05634, EC 2.7.1.148). Catalysed by 4-diphosphocytidyl-2-C-methyl-D-erythritol kinase: DYST_04394.
(5) 2-Phospho-4-(cytidine 5'-diphospho)-2-C-methyl-D-erythritol <=> 2-C-Methyl-D-erythritol 2,4-cyclodiphosphate. 2-Phospho-4-(cytidine 5'-diphospho)-2-C-methyl-D-erythritol <=> 2-C-Methyl-D-erythritol 2,4-cyclodiphosphate + CMP (R05637, EC 4.6.1.12). Catalysed by 2-C-methyl-D-erythritol 2,4-cyclodiphosphate synthase: DYST_01028.
(6) 2-C-Methyl-D-erythritol 2,4-cyclodiphosphate <=> 1-Hydroxy-2-methyl-2-butenyl 4-diphosphate. 2-C-Methyl-D-erythritol 2,4-cyclodiphosphate + 2 Reduced ferredoxin <=> 1-Hydroxy-2-methyl-2-butenyl 4-diphosphate + H2O + 2 Oxidized ferredoxin (R08689, EC 1.17.7.1). Catalysed by (E)-4-hydroxy-3-methylbut-2-enyl-diphosphate synthase: DYST_00823. Alternatively: 1-Hydroxy-2-methyl-2-butenyl 4-diphosphate + H2O + Oxidized flavodoxin <=> 2-C-Methyl-D-erythritol 2,4-cyclodiphosphate + Reduced flavodoxin (R10859, EC 1.17.7.3). Catalysed by (E)-4-hydroxy-3-methylbut-2-enyl-diphosphate synthase: DYST_00823.
(7) 1-Hydroxy-2-methyl-2-butenyl 4-diphosphate <=> Isopentenyl diphosphate. 1-Hydroxy-2-methyl-2-butenyl 4-diphosphate + 2 Reduced ferredoxin + 2 H+ <=> Isopentenyl diphosphate + 2 Oxidized ferredoxin + H2O (R05884, EC 1.17.7.4). Catalysed by 4-hydroxy-3-methylbut-2-en-1-yl diphosphate reductase: DYST_00496, DYST_04647.
(8) Isopentenyl diphosphate <=> Dimethylallyl diphosphate (R01123, EC 5.3.3.2). Catalysed by isopentenyl-diphosphate Delta-isomerase: DYST_00513.

Siroheme biosynthesis, glutamyl-tRNA => siroheme (module M00846, complete in this genome)
(1) L-Glutamyl-tRNA(Glu) <=> (S)-4-Amino-5-oxopentanoate. Reaction R04109 (DYST_04391), as in step 2 of module M00121.
(2) (S)-4-Amino-5-oxopentanoate <=> 5-Aminolevulinate. Reaction R02272 (DYST_02404), as in step 3 of module M00121.
(3) 5-Aminolevulinate <=> Porphobilinogen. Reaction R00036 (DYST_03435), as in step 4 of module M00121.
(4) Porphobilinogen <=> Hydroxymethylbilane. Reaction R00084 (DYST_03141), as in step 5 of module M00121.
(5) Hydroxymethylbilane <=> Uroporphyrinogen III. Reaction R03165 (DYST_02507), as in step 6 of module M00121.
(6) Uroporphyrinogen III <=> Precorrin 2. 2 S-Adenosyl-L-methionine + Uroporphyrinogen III <=> 2 S-Adenosyl-L-homocysteine + Precorrin 2 (R03194, EC 2.1.1.107). Catalysed by uroporphyrin-III C-methyltransferase / precorrin-2 dehydrogenase / sirohydrochlorin ferrochelatase: DYST_00033; uroporphyrin-III C-methyltransferase: DYST_02506.
(7) Precorrin 2 <=> Sirohydrochlorin. Precorrin 2 + NAD+ <=> Sirohydrochlorin + NADH + H+ (R03947, EC 1.3.1.76). Catalysed by uroporphyrin-III C-methyltransferase / precorrin-2 dehydrogenase / sirohydrochlorin ferrochelatase: DYST_00033.
(8) Sirohydrochlorin <=> Siroheme. Siroheme + 2 H+ <=> Fe2+ + Sirohydrochlorin (R02864, EC 4.99.1.4). Catalysed by uroporphyrin-III C-methyltransferase / precorrin-2 dehydrogenase / sirohydrochlorin ferrochelatase: DYST_00033.

Shikimate pathway, phosphoenolpyruvate + erythrose-4P => chorismate (module M00022, complete in this genome)
(1) Phosphoenolpyruvate + D-Erythrose 4-phosphate <=> 2-Dehydro-3-deoxy-D-arabino-heptonate 7-phosphate. Phosphoenolpyruvate + D-Erythrose 4-phosphate + H2O <=> 2-Dehydro-3-deoxy-D-arabino-heptonate 7-phosphate + Orthophosphate (R01826, EC 2.5.1.54). Catalysed by 3-deoxy-7-phosphoheptulonate synthase: DYST_04448, DYST_04536.
(2) 2-Dehydro-3-deoxy-D-arabino-heptonate 7-phosphate <=> 3-Dehydroquinate. 2-Dehydro-3-deoxy-D-arabino-heptonate 7-phosphate <=> 3-Dehydroquinate + Orthophosphate (R03083, EC 4.2.3.4). Catalysed by 3-dehydroquinate synthase: DYST_04273.
(3) 3-Dehydroquinate <=> 3-Dehydroshikimate. 3-Dehydroquinate <=> 3-Dehydroshikimate + H2O (R03084, EC 4.2.1.10). Catalysed by 3-dehydroquinate dehydratase II: DYST_02475.
(4) 3-Dehydroshikimate <=> Shikimate. Shikimate + NADP+ <=> 3-Dehydroshikimate + NADPH + H+ (R02413, EC 1.1.1.25). Catalysed by shikimate dehydrogenase: DYST_03116.
(5) Shikimate <=> Shikimate 3-phosphate. ATP + Shikimate <=> ADP + Shikimate 3-phosphate (R02412, EC 2.7.1.71). Catalysed by shikimate kinase: DYST_04274.
(6) Shikimate 3-phosphate <=> 5-O-(1-Carboxyvinyl)-3-phosphoshikimate. Phosphoenolpyruvate + Shikimate 3-phosphate <=> Orthophosphate + 5-O-(1-Carboxyvinyl)-3-phosphoshikimate (R03460, EC 2.5.1.19). Catalysed by 3-phosphoshikimate 1-carboxyvinyltransferase: DYST_00422.
(7) 5-O-(1-Carboxyvinyl)-3-phosphoshikimate <=> Chorismate. 5-O-(1-Carboxyvinyl)-3-phosphoshikimate <=> Chorismate + Orthophosphate (R01714, EC 4.2.3.5). Catalysed by chorismate synthase: DYST_01215.

Tryptophan biosynthesis, chorismate => tryptophan (module M00023, complete in this genome)
(1) Chorismate <=> Anthranilate. Chorismate + Ammonia <=> Anthranilate + Pyruvate + H2O (R00985, EC 4.1.3.27). Catalysed by anthranilate synthase component I: DYST_03659; anthranilate synthase component II: DYST_03676. Alternatively: Chorismate + L-Glutamine <=> Anthranilate + Pyruvate + L-Glutamate (R00986, EC 4.1.3.27). Catalysed by anthranilate synthase component I: DYST_03659; anthranilate synthase component II: DYST_03676.
(2) Anthranilate <=> N-(5-Phospho-D-ribosyl)anthranilate. N-(5-Phospho-D-ribosyl)anthranilate + Diphosphate <=> Anthranilate + 5-Phospho-alpha-D-ribose 1-diphosphate (R01073, EC 2.4.2.18). Catalysed by anthranilate phosphoribosyltransferase: DYST_03677.
(3) N-(5-Phospho-D-ribosyl)anthranilate <=> 1-(2-Carboxyphenylamino)-1-deoxy-D-ribulose 5-phosphate (R03509, EC 5.3.1.24). Catalysed by phosphoribosylanthranilate isomerase: trpF (DYST_01209).
(4) 1-(2-Carboxyphenylamino)-1-deoxy-D-ribulose 5-phosphate <=> Indoleglycerol phosphate. 1-(2-Carboxyphenylamino)-1-deoxy-D-ribulose 5-phosphate <=> Indoleglycerol phosphate + CO2 + H2O (R03508, EC 4.1.1.48). Catalysed by indole-3-glycerol phosphate synthase: DYST_03678.
(5) Indoleglycerol phosphate <=> L-Tryptophan. L-Serine + Indoleglycerol phosphate <=> L-Tryptophan + D-Glyceraldehyde 3-phosphate + H2O (R02722, EC 4.2.1.20). Catalysed by tryptophan synthase alpha chain: DYST_01205; tryptophan synthase beta chain: DYST_01206.

Glyoxylate cycle (module M00012, complete in this genome)
(1) Acetyl-CoA + Oxaloacetate <=> Citrate. Citrate + CoA <=> Acetyl-CoA + H2O + Oxaloacetate (R00351, EC 2.3.3.1, 2.3.3.5). Catalysed by citrate synthase: DYST_01336, DYST_03785; 2-methylcitrate synthase: DYST_01334.
(2) Citrate <=> cis-Aconitate. Citrate <=> cis-Aconitate + H2O (R01325, EC 4.2.1.3). Catalysed by aconitate hydratase: DYST_00261; aconitate hydratase 2 / 2-methylisocitrate dehydratase: DYST_00264.
(3) cis-Aconitate <=> Isocitrate. Isocitrate <=> cis-Aconitate + H2O (R01900, EC 4.2.1.3). Catalysed by aconitate hydratase: DYST_00261; aconitate hydratase 2 / 2-methylisocitrate dehydratase: DYST_00264.
(4) Isocitrate <=> Glyoxylate. Isocitrate <=> Succinate + Glyoxylate (R00479, EC 4.1.3.1). Catalysed by isocitrate/methylisocitrate lyase: DYST_03281.
(5) Acetyl-CoA + Glyoxylate <=> (S)-Malate. (S)-Malate + CoA <=> Acetyl-CoA + H2O + Glyoxylate (R00472, EC 2.3.3.9). Catalysed by malate synthase: DYST_03282.
(6) (S)-Malate <=> Oxaloacetate. (S)-Malate + NAD+ <=> Oxaloacetate + NADH + H+ (R00342, EC 1.1.1.37). Catalysed by malate dehydrogenase: DYST_01340.

Threonine biosynthesis, aspartate => homoserine => threonine (module M00018, complete in this genome)
(1) L-Aspartate <=> 4-Phospho-L-aspartate. ATP + L-Aspartate <=> ADP + 4-Phospho-L-aspartate (R00480, EC 2.7.2.4). Catalysed by bifunctional diaminopimelate decarboxylase / aspartate kinase: DYST_04092.
(2) 4-Phospho-L-aspartate <=> L-Aspartate 4-semialdehyde. L-Aspartate 4-semialdehyde + Orthophosphate + NADP+ <=> 4-Phospho-L-aspartate + NADPH + H+ (R02291, EC 1.2.1.11). Catalysed by aspartate-semialdehyde dehydrogenase: DYST_01213.
(3) L-Aspartate 4-semialdehyde <=> L-Homoserine. L-Homoserine + NAD+ <=> L-Aspartate 4-semialdehyde + NADH + H+ (R01773, EC 1.1.1.3). Catalysed by homoserine dehydrogenase: DYST_02073, DYST_02873. Alternatively: L-Homoserine + NADP+ <=> L-Aspartate 4-semialdehyde + NADPH + H+ (R01775, EC 1.1.1.3). Catalysed by homoserine dehydrogenase: DYST_02073, DYST_02873.
(4) L-Homoserine <=> O-Phospho-L-homoserine. ATP + L-Homoserine <=> ADP + O-Phospho-L-homoserine (R01771, EC 2.7.1.39). Catalysed by homoserine kinase: DYST_02874.
(5) O-Phospho-L-homoserine <=> L-Threonine. O-Phospho-L-homoserine + H2O <=> L-Threonine + Orthophosphate (R01466, EC 4.2.3.1). Catalysed by threonine synthase: DYST_02875.

Pantothenate biosynthesis, valine/L-aspartate => pantothenate (module M00119, complete in this genome)
(1) L-Valine <=> 3-Methyl-2-oxobutanoic acid. Reaction R01214 (DYST_02890, DYST_03827), as in step 5 of module M00019.
(2) 3-Methyl-2-oxobutanoic acid <=> 2-Dehydropantoate. 5,10-Methylenetetrahydrofolate + 3-Methyl-2-oxobutanoic acid + H2O <=> Tetrahydrofolate + 2-Dehydropantoate (R01226, EC 2.1.2.11). Catalysed by 3-methyl-2-oxobutanoate hydroxymethyltransferase: DYST_04618.
(3) 2-Dehydropantoate <=> (R)-Pantoate. (R)-Pantoate + NADP+ <=> 2-Dehydropantoate + NADPH + H+ (R02472, EC 1.1.1.169). Catalysed by 2-dehydropantoate 2-reductase: DYST_01783, DYST_03630.
(4) New starting compound: L-Aspartate <=> beta-Alanine. L-Aspartate <=> beta-Alanine + CO2 (R00489, EC 4.1.1.11). Catalysed by aspartate 1-decarboxylase: DYST_04620.
(5) (R)-Pantoate + beta-Alanine <=> Pantothenate. ATP + (R)-Pantoate + beta-Alanine <=> AMP + Diphosphate + Pantothenate (R02473, EC 6.3.2.1). Catalysed by pantoate--beta-alanine ligase: DYST_04619.

Leucine biosynthesis, 2-oxoisovalerate => 2-oxoisocaproate (module M00432, complete in this genome)
(1) 3-Methyl-2-oxobutanoic acid + Acetyl-CoA <=> alpha-Isopropylmalate. alpha-Isopropylmalate + CoA <=> Acetyl-CoA + 3-Methyl-2-oxobutanoic acid + H2O (R01213, EC 2.3.3.13). Catalysed by 2-isopropylmalate synthase: DYST_02889.
(2) alpha-Isopropylmalate <=> (2R,3S)-3-Isopropylmalate. alpha-Isopropylmalate <=> 2-Isopropylmaleate + H2O (R03968, EC 4.2.1.33). Catalysed by 3-isopropylmalate/(R)-2-methylmalate dehydratase large subunit: DYST_02892; 3-isopropylmalate/(R)-2-methylmalate dehydratase small subunit: DYST_02893. Then: (2R,3S)-3-Isopropylmalate <=> 2-Isopropylmaleate + H2O (R04001, EC 4.2.1.33). Catalysed by 3-isopropylmalate/(R)-2-methylmalate dehydratase large subunit: DYST_02892; 3-isopropylmalate/(R)-2-methylmalate dehydratase small subunit: DYST_02893.
(3) (2R,3S)-3-Isopropylmalate => 4-Methyl-2-oxopentanoate. (2R,3S)-3-Isopropylmalate + NAD+ <=> (2S)-2-Isopropyl-3-oxosuccinate + NADH + H+ (R04426, EC 1.1.1.85). Catalysed by 3-isopropylmalate dehydrogenase: DYST_02894. Then: 4-Methyl-2-oxopentanoate + CO2 <=> (2S)-2-Isopropyl-3-oxosuccinate (R01652). Non-enzymatic.

dTDP-L-Rha biosynthesis, Glc-1P => dTDP-L-Rha (module M00793, complete in this genome)
(1) D-Glucose 1-phosphate <=> dTDP-glucose. dTTP + D-Glucose 1-phosphate <=> Diphosphate + dTDP-glucose (R02328, EC 2.7.7.24). Catalysed by glucose-1-phosphate thymidylyltransferase: DYST_02139.
(2) dTDP-glucose <=> dTDP-4-oxo-6-deoxy-D-glucose. dTDP-glucose <=> dTDP-4-oxo-6-deoxy-D-glucose + H2O (R06513, EC 4.2.1.46). Catalysed by dTDP-glucose 4,6-dehydratase: DYST_02138.
(3) dTDP-4-oxo-6-deoxy-D-glucose <=> dTDP-4-dehydro-beta-L-rhamnose (R06514, EC 5.1.3.13). Catalysed by dTDP-4-dehydrorhamnose 3,5-epimerase: DYST_02140.
(4) dTDP-4-dehydro-beta-L-rhamnose <=> dTDP-L-rhamnose. dTDP-L-rhamnose + NADP+ <=> dTDP-4-dehydro-beta-L-rhamnose + NADPH + H+ (R02777, EC 1.1.1.133). Catalysed by dTDP-4-dehydrorhamnose reductase: DYST_02141.

Phenylalanine biosynthesis, chorismate => phenylpyruvate => phenylalanine (module M00024, complete in this genome)
(1) Chorismate <=> Prephenate (R01715, EC 5.4.99.5). Catalysed by chorismate mutase / prephenate dehydratase: DYST_00421.
(2) Prephenate <=> Phenylpyruvate. Prephenate <=> Phenylpyruvate + H2O + CO2 (R01373, EC 4.2.1.51). Catalysed by chorismate mutase / prephenate dehydratase: DYST_00421.
(3) Phenylpyruvate <=> L-Phenylalanine. L-Phenylalanine + 2-Oxoglutarate <=> Phenylpyruvate + L-Glutamate (R00694, EC 2.6.1.1, 2.6.1.57, 2.6.1.9). Catalysed by aspartate aminotransferase: DYST_01341; histidinol-phosphate aminotransferase: DYST_01064; aromatic-amino-acid transaminase: DYST_03306.

C10-C20 isoprenoid biosynthesis, bacteria (module M00364, complete in this genome)
(1) Dimethylallyl diphosphate + Isopentenyl diphosphate <=> Geranyl diphosphate. Dimethylallyl diphosphate + Isopentenyl diphosphate <=> Diphosphate + Geranyl diphosphate (R01658, EC 2.5.1.1). Catalysed by farnesyl diphosphate synthase: DYST_00498, DYST_04467.
(2) Geranyl diphosphate + Isopentenyl diphosphate <=> trans,trans-Farnesyl diphosphate. Geranyl diphosphate + Isopentenyl diphosphate <=> Diphosphate + trans,trans-Farnesyl diphosphate (R02003, EC 2.5.1.10). Catalysed by farnesyl diphosphate synthase: DYST_00498, DYST_04467.
(3) trans,trans-Farnesyl diphosphate + Isopentenyl diphosphate <=> Geranylgeranyl diphosphate. Reaction R02061. No gene is listed for this step.

Ubiquinone biosynthesis, prokaryotes, chorismate (+ polyprenyl-PP) => ubiquinol (module M00117, partly present)
(1) Chorismate <=> 4-Hydroxybenzoate. 4-Hydroxybenzoate + Pyruvate <=> Chorismate (R01302, EC 4.1.3.40). Catalysed by chorismate lyase / 3-hydroxybenzoate synthase: DYST_03258.
(2) 4-Hydroxybenzoate + all-trans-Polyprenyl diphosphate <=> 4-Hydroxy-3-polyprenylbenzoate. all-trans-Polyprenyl diphosphate + 4-Hydroxybenzoate <=> 4-Hydroxy-3-polyprenylbenzoate + Diphosphate (R05000, EC 2.5.1.39). Catalysed by 4-hydroxybenzoate polyprenyltransferase: DYST_02903.
(3) 4-Hydroxy-3-polyprenylbenzoate <=> 2-Polyprenylphenol. Reaction R04985. No gene is listed for this step.
(4) 2-Polyprenylphenol <=> 2-Polyprenyl-6-hydroxyphenol. 2-Polyprenylphenol + NADPH + H+ + Oxygen <=> 2-Polyprenyl-6-hydroxyphenol + NADP+ + H2O (R08768, EC 1.14.13.240). Catalysed by 2-polyprenylphenol 6-hydroxylase: DYST_03916.
